Lipopolysaccharide biosynthesis in Escherichia coli AD30
Subsystem of AGORA2 Escherichia coli AD30, a genome-scale metabolic model of Escherichia coli AD30, version 2.01. It holds 31 reactions and 30 genes.

reaction | equation | compartment | EC | gene rule | PMID
GLCTR4r: Glucosyltransferase IV, reversible | phosphate + Sucrose <=> D-Fructose + D-Glucose 1-phosphate | cytosol | 2.4.1.- | WP_000810500.1 | -
KDOPSr: 3-deoxy-D-manno-octulosonic-acid 8-phosphate synthease, reversible | D-Arabinose 5-phosphate + H2O + Phosphoenolpyruvate <=> 3-Deoxy-D-manno-octulosonate 8-phosphate + phosphate | cytosol | 2.5.1.55 | ECAD30_RS10470 | -
KDOPP: 3-deoxy-manno-octulosonate-8-phosphatase | H2O + 3-Deoxy-D-manno-octulosonate 8-phosphate => 3-Deoxy-D-manno-2-octulosonate + phosphate | cytosol | 3.1.3.45 | ECAD30_RS18300 | -
KDOCT2: 3-deoxy-manno-octulosonate cytidylyltransferase | CTP + 3-Deoxy-D-manno-2-octulosonate => CMP-3-deoxy-D-manno-octulosonate + Diphosphate | cytosol | 2.7.7.38 | (ECAD30_RS13530 or WP_000011603.1) or (WP_000922446.1 or ECAD30_RS01355 or ECAD30_RS16960) | -
CDOSKT: 3-deoxy-D-manno-octulosonic acid transferase | CMP-3-deoxy-D-manno-octulosonate + KDO-lipid IV(A) <=> CMP + H+ + KDO(2)-lipid IV(A) | cytosol | 2.4.99.13 | - | -
EDTXS1: Endotoxin Synthesis (lauroyl transferase) | Dodecanoyl-ACP (n-C12:0ACP) + KDO(2)-lipid IV(A) => acyl carrier protein + KDO(2)-lipid IV(A) with laurate | cytosol | 2.3.1.- | ECAD30_RS21220 or ECAD30_RS19650 or ECAD30_RS11135 | -
EDTXS2: Endotoxin Synthesis (myristoyl transferase) | KDO(2)-lipid IV(A) with laurate + Myristoyl-ACP (n-C14:0ACP) => acyl carrier protein + KDO(2)-lipid (A) | cytosol | 2.3.1.- | - | -
HEPT1: heptosyltransferase I (LPS core synthesis) | ADP-L-glycero-D-manno-heptose + KDO(2)-lipid (A) => ADP + H+ + heptosyl-kdo2-lipidA | cytosol | 2.4.1.- | ECAD30_RS05585 | -
HEPT2: heptosyltransferase II (LPS core synthesis) | ADP-L-glycero-D-manno-heptose + heptosyl-kdo2-lipidA => ADP + H+ + heptosyl-heptosyl-kdo2-lipidA | cytosol | 2.4.1.- | ECAD30_RS05580 | -
HEPK1: LPS heptose kinase I (LPS core synthesis) | ATP + heptosyl-heptosyl-kdo2-lipidA => ADP + H+ + phospho-heptosyl-heptosyl-kdo2-lipidA | cytosol | 2.7.1.166 | ECAD30_RS05615 | -
HEPT3: heptosyltransferase III (LPS core synthesis) | ADP-L-glycero-D-manno-heptose + phospho-heptosyl-heptosyl-kdo2-lipidA => ADP + H+ + heptosyl-phospho-heptosyl-heptosyl-kdo2-lipidA | cytosol | 2.4.1.- | ECAD30_RS05625 | -
HEPK2: LPS heptose kinase II (LPS core synthesis) | ATP + heptosyl-phospho-heptosyl-heptosyl-kdo2-lipidA => ADP + H+ + phospho-heptosyl-phospho-heptosyl-heptosyl-kdo2-lipidA | cytosol | 2.7.1.167 | ECAD30_RS05605 | -
MOAT3C: 3-deoxy-D-manno-octulosonic acid transferase III (LPS core biosynthesis) | CMP-3-deoxy-D-manno-octulosonate + phospho-heptosyl-phospho-heptosyl-heptosyl-kdo2-lipidA => CMP + H+ + kdo-phospho-heptosyl-phospho-heptosyl-heptosyl-kdo2-lipidA | cytosol | 2.4.99.12 | - | -
RHAT1: rhamnosyltransferase I (LPS core biosynthesis) | dTDP-L-rhamnose + kdo-phospho-heptosyl-phospho-heptosyl-heptosyl-kdo2-lipidA => dTDP + H+ + inner core oligosaccharide lipid A (E coli) | cytosol | 2.4.1.- | - | -
GLCTR1: glucosyltransferase I (LPS core synthesis) | inner core oligosaccharide lipid A (E coli) + UDPglucose => glucosyl-inner core oligosaccharide lipid A + H+ + UDP | cytosol | 2.4.1.- | ECAD30_RS05620 | -
GALT1: galactosyltransferase I (LPS core synthesis) | glucosyl-inner core oligosaccharide lipid A + UDPglucose => galactosyl-glucosyl-inner core oligosaccharide lipid A + H+ + UDP | cytosol | 2.4.1.- | - | -
GLCTR2: glucosyltransferase II (LPS core synthesis) | galactosyl-glucosyl-inner core oligosaccharide lipid A + UDPglucose => glucosyl-galactosyl-glucosyl-inner core oligosaccharide lipid A + H+ + UDP | cytosol | 2.4.1.- | ECAD30_RS05610 | -
GLCTR3: glucosyltransferase III (LPS core synthesis) | glucosyl-galactosyl-glucosyl-inner core oligosaccharide lipid A + UDPglucose => glucosyl-glucosyl-galactosyl-glucosyl-inner core oligosaccharide lipid A + H+ + UDP | cytosol | 2.4.1.- | - | -
HEPT4: heptosyltransferase IV (LPS core synthesis) | ADP-L-glycero-D-manno-heptose + glucosyl-glucosyl-galactosyl-glucosyl-inner core oligosaccharide lipid A => ADP + core oligosaccharide lipid A + H+ | cytosol | 2.4.1.56 | ECAD30_RS05595 | -
MOAT: 3-deoxy-D-manno-octulosonic acid transferase | CMP-3-deoxy-D-manno-octulosonate + 2,3,23-Tetrakis(beta-hydroxymyristoyl)-D-glucosaminyl-1,6-beta-D-glucosamine 1,4-bisphosphate => CMP + H+ + KDO-lipid IV(A) | cytosol | 2.4.99.12 | - | -
S7PIr: sedoheptulose 7-phosphate isomerase (reversible) | Sedoheptulose 7-phosphate <=> D-Glycero-D-manno-heptose 7-phosphate | cytosol | 5.3.1.- | - | -
GMHEPK: D-glycero-D-manno-heptose 7-phosphate kinase | ATP + D-Glycero-D-manno-heptose 7-phosphate => ADP + D-Glycero-D-manno-heptose 1,7-bisphosphate + H+ | cytosol | 2.7.1.167, 2.7.7.70 | - | -
GMHEPPA: D-glycero-D-manno-heptose 1,7-bisphosphate phosphatase | D-Glycero-D-manno-heptose 1,7-bisphosphate + H2O => D-Glycero-D-manno-heptose 1-phosphate + phosphate | cytosol | 3.1.3.82, 3.1.3.83 | ECAD30_RS17090 | -
GMHEPAT: D-glycero-D-manno-hepose 1-phosphate adenyltransferase | ATP + D-Glycero-D-manno-heptose 1-phosphate + H+ => ADP-D-glycero-D-manno-heptose + Diphosphate | cytosol | 2.7.1.167, 2.7.7.70 | - | -
AGMHE: ADP-D-glycero-D-manno-heptose epimerase | ADP-D-glycero-D-manno-heptose => ADP-L-glycero-D-manno-heptose | cytosol | 5.1.3.20 | ECAD30_RS05575 | -
TDPDRRr: dTDP-4-dehydrorhamnose reductase, reversible | dTDP-4-dehydro-6-deoxy-L-mannose(2-) + H+ + NADPH <=> dTDP-L-rhamnose + NADP+ | cytosol | 1.1.1.133 | ECAD30_RS14405 or ECAD30_RS14405 | -
UHGADA: UDP-3-O-acetylglucosamine deacetylase | H2O + UDP-3-O-(3-hydroxytetradecanoyl)-N-acetylglucosamine => Acetate + UDP-3-O-(3-hydroxytetradecanoyl)-D-glucosamine | cytosol | 3.5.1.108 | ECAD30_RS16585 or WP_000595482.1 | -
U23GAAT: UDP-3-O-(3-hydroxymyristoyl)glucosamine acyltransferase | (R)-3-Hydroxytetradecanoyl-[acyl-carrier protein] + UDP-3-O-(3-hydroxytetradecanoyl)-D-glucosamine => acyl carrier protein + H+ + UDP-2,3-bis(3-hydroxytetradecanoyl)glucosamine | cytosol | 2.3.1.191 | ECAD30_RS16980 | -
LPADSS: Lipid A disaccaride synthase | 2,3-Bis(3-hydroxytetradecanoyl)-beta-D-glucosaminyl 1-phosphate + UDP-2,3-bis(3-hydroxytetradecanoyl)glucosamine => H+ + Lipid A Disaccharide + UDP | cytosol | 2.4.1.182 | ECAD30_RS16995 or WP_000139654.1 | -
TDSK: Tetraacyldisaccharide 4kinase | ATP + Lipid A Disaccharide => ADP + H+ + 2,3,23-Tetrakis(beta-hydroxymyristoyl)-D-glucosaminyl-1,6-beta-D-glucosamine 1,4-bisphosphate | cytosol | 2.7.1.130 | ECAD30_RS13545 or WP_000570539.1 | -
USHD: UDP-sugar hydrolase | H2O + UDP-2,3-bis(3-hydroxytetradecanoyl)glucosamine => 2 H+ + 2,3-Bis(3-hydroxytetradecanoyl)-beta-D-glucosaminyl 1-phosphate + UMP | cytosol | 3.6.1.45 | ECAD30_RS04265 | -